One subsystem of Lactobacillus sharpeae JCM 1186 = DSM 20505 (Tjmoutinho/Lactobacillus), a genome-scale metabolic model of Lacticaseibacillus sharpeae JCM 1186 = DSM 20505: 6 reactions and 3 genes.
The model file names no subsystems; reactions are grouped by the subsystem or pathway that their identifiers have in BiGG, VMH, KEGG or MetaCyc, so a group may be only a fragment of its pathway.

reaction | equation | compartment | EC | gene rule | PMID
N6-Acetyl-LL-2,6-diaminoheptanedioate amidohydrolase | H2O + N-acetyl-LL-2,6-diaminopimelate <-> Acetate + LL-2,6-Diaminopimelate | cytosol | 3.5.1.47 | 1291052_._4_._peg_._1943 | -
rxn03012 | L-2-Amino-6-oxopimelate -> H2O + H+ + tetrahydrodipicolinate | cytosol | 3.5.99.- | - | -
Acetyl-CoA:L-2,3,4,5-tetrahydrodipicolinate N2-acetyltransferase | H2O + Acetyl-CoA + tetrahydrodipicolinate <-> CoA + L-2-Acetamido-6-oxopimelate | cytosol | 2.3.1.89 | 1291052_._4_._peg_._1942 | -
meso-2,6-diaminoheptanedioate carboxy-lyase (L-lysine-forming) | H+ + meso-2,6-Diaminopimelate <-> CO2 + L-Lysine | cytosol | 4.1.1.20 | 1291052_._4_._peg_._1941 | -
UDP-N-acetylmuramoyl-L-alanyl-D-glutamate:(L)-meso-2,6-diaminoheptanedioate gamma-ligase (ADP-forming) | ATP + meso-2,6-Diaminopimelate + UDP-N-acetylmuramoyl-L-alanyl-D-glutamate -> ADP + Phosphate + H+ + UDP-N-acetylmuramoyl-L-alanyl-D-gamma-glutamyl-meso-2-6-diaminopimelate | cytosol | 6.3.2.13 | - | -
UDP-N-acetylmuramoyl-L-alanyl-D-glutamyl-meso-2,6-diaminoheptanedioate:D-alanyl-D-alanine ligase(ADP-forming) | ATP + Ala-Ala + UDP-N-acetylmuramoyl-L-alanyl-D-gamma-glutamyl-meso-2-6-diaminopimelate -> ADP + Phosphate + H+ + UDP-N-acetylmuramoyl-L-alanyl-D-glutamyl-6-carboxy-L-lysyl-D-alanyl- D-alanine | cytosol | 6.3.2.10, 6.3.2.15 | - | -

Subsystem: Lysine biosynthesis